One subsystem of AGORA2 Salmonella enterica subsp enterica serovar Agona str 62 H 72, a genome-scale metabolic model of Salmonella enterica subsp enterica serovar Agona str 62 H 72, version 2.01: 33 reactions and 64 genes.

1. S-(2-Hydroxyacyl)glutathione hydrolase
   Water + S-(2-Hydroxyacyl)glutathione ⇌ 2-Hydroxy carboxylate + Reduced glutathione  (cytosol)
   Genes: WP_000286123.1

2. Lactoylglutathione Lyase, EC 4.4.1.5
   Reduced glutathione + methylglyoxal → (R)-S-lactoylglutathionate(1-)  (cytosol)
   Genes: SA62_RS10200 or WP_001237787.1
   Rhea 19072; KEGG R02530; MetaNetX MNXR100355

3. Hydroxyacylglutathione Hydrolase, EC 3.1.2.6
   Water + (R)-S-lactoylglutathionate(1-) → Reduced glutathione + proton + D-lactate  (cytosol)
   Genes: (WP_001052773.1 or SA62_RS22260) or WP_000286123.1
   Rhea 25248; KEGG R01736; MetaNetX MNXR100353

4. D-Lactate dehydrogenase irreversible, EC 1.1.2.4, 1.1.2.5
   2 Ferricytochrome c + D-lactate → 2 Ferrocytochrome C + 2 proton + Pyruvate  (cytosol)
   Genes: WP_000095234.1 or SA62_RS27495 or SA62_RS17000
   MetaNetX MNXR68632

5. 2-aceto-2-hydroxybutanoate synthase, EC 2.2.1.6
   2-Oxobutanoate + proton + Pyruvate → (S)-2-Aceto-2-hydroxybutanoate + Carbon dioxide  (cytosol)
   Genes: WP_000168438.1
   MetaNetX MNXR76182

6. acetylenedicarboxylate carboxy-lyase (pyruvate-forming)
   Acetylenedicarboxylate + Water + proton ⇌ Carbon dioxide + Pyruvate  (cytosol)
   Genes: WP_001173237.1

7. D-Lactate Dehydrogenase, EC 1.1.1.28
   D-lactate + Nicotinamide adenine dinucleotide ⇌ proton + Nicotinamide adenine dinucleotide - reduced + Pyruvate  (cytosol)
   Genes: (SA62_RS17000 or SA62_RS27495 or WP_000095234.1) or (SA62_RS17000 or WP_000095234.1 or SA62_RS27495)
   Rhea 16372; KEGG R00704; MetaNetX MNXR101037

8. pyruvate formate lyase, EC 2.3.1.54
   Coenzyme A + Pyruvate → Acetyl-CoA + Formate  (cytosol)
   Genes: (SA62_RS07855 or SA62_RS26815 or SA62_RS18160) or (SA62_RS18150 or SA62_RS26810)
   MetaNetX MNXR4175

9. acetaldehyde dehydrogenase (acetylating), EC 1.2.1.10
   Acetaldehyde + Coenzyme A + Nicotinamide adenine dinucleotide ⇌ Acetyl-CoA + proton + Nicotinamide adenine dinucleotide - reduced  (cytosol)
   Genes: SA62_RS16500 or SA62_RS15295
   MetaNetX MNXR353

10. Acetyl-CoA:carbon-dioxide ligase (ADP-forming), EC 6.4.1.2
   Acetyl-CoA + Carboxybiotin-carboxyl-carrier protein → Holocarboxylase (biotin covalent bound to Lys residue of apoC) + Malonyl-CoA  (cytosol)
   Genes: SA62_RS08340 and SA62_RS27155
   MetaNetX MNXR48676

11. Pyruvate-flavodoxin oxidoreductase (EC 1.2.7.-), EC 1.2.7.1
   Acetyl-CoA + Carbon dioxide + Reduced ferredoxin ⇌ Coenzyme A + Oxidized ferredoxin + proton + Pyruvate  (cytosol)
   Genes: SA62_RS16985
   MetaNetX MNXR84837

12. pyruvate oxidase, EC 1.2.2.2
   Water + Pyruvate + Ubiquinone-8 → Acetate + Carbon dioxide + Ubiquinol-8  (cytosol)
   Genes: SA62_RS26585
   MetaNetX MNXR55841

13. acetate kinase, EC 2.7.2.1
   Acetate + ATP ⇌ Acetyl phosphate + ADP  (cytosol)
   Genes: (WP_000095689.1 or SA62_RS07860 or SA62_RS08485) or (WP_001001854.1 or SA62_RS07860 or WP_000120647.1)
   MetaNetX MNXR390

14. acylphosphatase (2), EC 3.6.1.7
   Acetyl phosphate + Water → Acetate + proton + hydrogenphosphate  (cytosol)
   Genes: SA62_RS18450
   MetaNetX MNXR461

15. Pyrophosphate:acetate phosphotransferase
   Acetate + Diphosphate → Acetyl phosphate + hydrogenphosphate  (cytosol)
   Genes: WP_000428749.1 or SA62_RS23310 or SA62_RS17655 or WP_000855343.1
   MetaNetX MNXR8294

16. phosphotransacetylase, EC 2.3.1.8
   Acetyl-CoA + hydrogenphosphate ⇌ Acetyl phosphate + Coenzyme A  (cytosol)
   Genes: WP_000086692.1 or SA62_RS08480
   MetaNetX MNXR4502

17. pyruvate decarboxylase, EC 4.1.1.1
   proton + Pyruvate → Acetaldehyde + Carbon dioxide  (cytosol)
   Genes: SA62_RS08155 or SA62_RS08155
   MetaNetX MNXR4550

18. pyruvate oxidase, EC 1.2.3.3
   proton + O2 + hydrogenphosphate + Pyruvate → Acetyl phosphate + Carbon dioxide + Hydrogen peroxide  (cytosol)
   Genes: WP_000815324.1
   MetaNetX MNXR4372

19. D-lactate dehydrogenase, EC 1.1.2.4
   D-lactate + Ubiquinone-8 → Pyruvate + Ubiquinol-8  (cytosol)
   Genes: WP_000095234.1 or SA62_RS27495 or SA62_RS17000
   MetaNetX MNXR69308

20. aldehyde dehydrogenase (aminoacetaldehyde, nad[c]), EC 1.2.1.3
   Aminoacetaldehyde + Water + Nicotinamide adenine dinucleotide ⇌ Glycine + 2 proton + Nicotinamide adenine dinucleotide - reduced  (cytosol)
   Genes: WP_000183988.1 or WP_000153505.1 or WP_000985847.1 or WP_001075642.1 or SA62_RS09545 or WP_001097674.1
   MetaNetX MNXR27865

21. (R)-Acetoin racemase
   (R)-Acetoin ⇌ (S)-Acetoin  (cytosol)
   Genes: SA62_RS13415 or WP_000816286.1 or SA62_RS26940

22. 2-Oxogluterate synthase, EC 1.2.4.2, 1.8.1.4, 2.3.1.61
   Carbon dioxide + Nicotinamide adenine dinucleotide - reduced + Succinyl-CoA → 2-Oxoglutarate + Coenzyme A + Nicotinamide adenine dinucleotide  (cytosol)
   Genes: SA62_RS15935 or SA62_RS15930 or WP_000972961.1
   MetaNetX MNXR595

23. alcohol dehydrogenase (glycerol), EC 1.1.1.1
   D-Glyceraldehyde + proton + Nicotinamide adenine dinucleotide - reduced ⇌ Glycerol + Nicotinamide adenine dinucleotide  (cytosol)
   Genes: SA62_RS16500 or SA62_RS24955 or SA62_RS27865 or WP_000864936.1 or WP_000152567.1
   MetaNetX MNXR68334

24. 2-Hydroxyethylenedicarboxylate hydro-lyase
   enol-Oxaloacetate ⇌ Acetylenedicarboxylate + Water  (cytosol)
   Genes: WP_001173237.1

25. Lactaldehyde Dehydrogenase, EC 1.2.1.22
   Water + (S)-lactaldehyde + Nicotinamide adenine dinucleotide → 2 proton + L-lactate + Nicotinamide adenine dinucleotide - reduced  (cytosol)
   Genes: SA62_RS11945 or SA62_RS23220
   Rhea 14280; KEGG R01446; MetaNetX MNXR101018

26. S lactate acetaldehyde lyase formate forming
   L-lactate → Acetaldehyde + Formate  (cytosol)
   Genes: SA62_RS12425

27. L-Lactate dehydrogenase, irreversible
   2 Ferricytochrome c + L-lactate → 2 Ferrocytochrome C + 2 proton + Pyruvate  (cytosol)
   Genes: SA62_RS15840

28. L-Lactate dehydrogenase (ubiquinone), EC 1.1.2.3
   L-lactate + Ubiquinone-8 → Pyruvate + Ubiquinol-8  (cytosol)
   Genes: SA62_RS15840
   MetaNetX MNXR55668

29. L-Lactate dehydrogenase (menaquinone), EC 1.1.2.3
   L-lactate + Menaquinone 8 → Menaquinol 8 + Pyruvate  (cytosol)
   Genes: SA62_RS15840
   MetaNetX MNXR69304

30. Lactaldehyde reductase (glycolaldehyde)
   glycolaldehyde + proton + Nicotinamide adenine dinucleotide - reduced ⇌ 1,2-Ethanediol + Nicotinamide adenine dinucleotide  (cytosol)
   Genes: SA62_RS08800 or WP_000013562.1 or WP_000009261.1
   MetaNetX MNXR14888

31. Malic Enzyme (NADP), EC 1.1.1.40
   L-malate + Nicotinamide adenine dinucleotide phosphate → Carbon dioxide + Nicotinamide adenine dinucleotide phosphate - reduced + Pyruvate  (cytosol)
   Genes: WP_000344299.1 or SA62_RS15255
   Rhea 18256; KEGG R00216; MetaNetX MNXR101443

32. Methylglyoxal Synthase, EC 4.2.3.3
   Dihydroxyacetone phosphate → methylglyoxal + hydrogenphosphate  (cytosol)
   Genes: SA62_RS18415 or WP_000424187.1
   Rhea 17940; KEGG R01016; MetaNetX MNXR101551

33. phosphoenolpyruvate carboxylase, EC 4.1.1.31
   Carbon dioxide + Water + Phosphoenolpyruvate → proton + Oxaloacetate + hydrogenphosphate  (cytosol)
   Genes: WP_001005548.1 or SA62_RS13250

Genes: WP_000286123.1, WP_000183988.1, WP_000153505.1, WP_000985847.1, WP_001075642.1, SA62_RS09545, WP_001097674.1, SA62_RS16500, SA62_RS15295, SA62_RS08340, SA62_RS27155, WP_000168438.1, WP_000095689.1, SA62_RS07860, SA62_RS08485, WP_001001854.1, WP_000120647.1, WP_001173237.1, SA62_RS13415, WP_000816286.1, SA62_RS26940, SA62_RS18450, SA62_RS15935, SA62_RS15930, WP_000972961.1, SA62_RS24955, SA62_RS27865, WP_000864936.1, WP_000152567.1, WP_000095234.1, SA62_RS27495, SA62_RS17000, WP_001052773.1, SA62_RS22260, SA62_RS12425, SA62_RS11945, SA62_RS23220, SA62_RS08800, WP_000013562.1, WP_000009261.1, SA62_RS10200, WP_001237787.1, SA62_RS15840, WP_000344299.1, SA62_RS15255, SA62_RS18415, WP_000424187.1, SA62_RS07855, SA62_RS26815, SA62_RS18160, SA62_RS18150, SA62_RS26810, SA62_RS16985, SA62_RS26585, WP_001005548.1, SA62_RS13250, WP_000428749.1, SA62_RS23310, SA62_RS17655, WP_000855343.1, WP_000086692.1, SA62_RS08480, SA62_RS08155, WP_000815324.1

Subsystem: Pyruvate metabolism